One subsystem of Generated by homology with MetaCyc database (JunGeng/Microbiota-D3), a genome-scale metabolic model of Coprobacillus cateniformis: 4 reactions and 4 genes.

1. 1,2-diacylglycerol 3-alpha-glucosyltransferase;alpha-monoglucosyldiacylglycerol synthase, EC 2.4.1.337
   UDP-alpha-D-glucose + 1,2-Diacyl-sn-glycerol → 1,2-Diacyl-3-O-(alpha-D-glucopyranosyl)-sn-glycerol + H+ + UDP  (system)
   Genes: HMPREF0273_RS0103330

2. type IV teichoic acid flippase
   →
   Genes: WP_117769203.1

3. ribitol-5-phosphate 1-dehydrogenase, EC 1.1.1.405
   NADPH + H+ + D-ribulose 5-phosphate → D-ribitol 5-phosphate + NADP+  (system)
   Genes: HMPREF0273_RS0104880

4. ribitol-5-phosphate cytidylyltransferase;D-ribitol-5-phosphate cytidylyltransferase, EC 2.7.7.40
   D-ribitol 5-phosphate + CTP + H+ → CDP-ribitol + diphosphate  (system)
   Genes: HMPREF0273_RS0104885

Subsystem: type IV lipoteichoic acid biosynthesis (S. pneumoniae)